A KEGG organism pathway
Organism: Armigeres subalbatus (Eukaryotes > Animals > Insects > Diptera) (part 6 of 9)
Projected from a reference pathway through KEGG orthologs, so not all of it need apply to this organism.

[Further reactions]
Acetaldehyde <=> Acetate. Acetaldehyde + NADP+ + H2O <=> Acetate + NADPH + H+ (R00711, EC 1.2.1.5). Catalysed by aldehyde dehydrogenase (NAD(P)+): 134211509.
Acetyl phosphate <=> Acetate. Acetyl phosphate + H2O <=> Acetate + Orthophosphate (R00317, EC 3.6.1.7). Catalysed by acylphosphatase: 134212132, 134219570.
Pyruvate <=> Acetyl-CoA. Pyruvate + CoA + NAD+ <=> Acetyl-CoA + CO2 + NADH + H+ (R00209, EC 1.2.1.104). Catalysed by pyruvate dehydrogenase E1 component subunit alpha: 134202105, 134225488, 134225526; pyruvate dehydrogenase E1 component subunit beta: Pdhb (134226604); dihydrolipoyl dehydrogenase: 134226678; pyruvate dehydrogenase E2 component (dihydrolipoyllysine-residue acetyltransferase): muc (134212383).
Pyruvate <=> (S)-Lactate. (S)-Lactate + NAD+ <=> Pyruvate + NADH + H+ (R00703, EC 1.1.1.27). Catalysed by L-lactate dehydrogenase: 134211367.
Pyruvate <=> L-Cysteine. L-Cysteine + H2O <=> Hydrogen sulfide + Pyruvate + Ammonia (R00782, EC 4.4.1.1, 4.4.1.13). Catalysed by kynurenine---oxoglutarate transaminase / cysteine-S-conjugate beta-lyase / glutamine---phenylpyruvate transaminase: Kyat; cystathionine gamma-lyase: 134204092, Cth.
L-Cystine <=> Thiocysteine. L-Cystine + H2O <=> Pyruvate + Ammonia + Thiocysteine (R02408, EC 4.4.1.1, 4.4.1.13). Catalysed by kynurenine---oxoglutarate transaminase / cysteine-S-conjugate beta-lyase / glutamine---phenylpyruvate transaminase: Kyat; cystathionine gamma-lyase: 134204092, Cth.
L-Cysteate <=> 3-Sulfopyruvate. L-Cysteate + 2-Oxoglutarate <=> 3-Sulfopyruvate + L-Glutamate (R02433, EC 2.6.1.1). Catalysed by aspartate aminotransferase, cytoplasmic: Got1; aspartate aminotransferase, mitochondrial: Got2.
3-Sulfinylpyruvate <=> 3-Sulfino-L-alanine. 3-Sulfino-L-alanine + 2-Oxoglutarate <=> 3-Sulfinylpyruvate + L-Glutamate (R02619, EC 2.6.1.1). Catalysed by aspartate aminotransferase, cytoplasmic: Got1; aspartate aminotransferase, mitochondrial: Got2.
3-Sulfino-L-alanine <=> L-Cysteine. L-Cysteine + Oxygen <=> 3-Sulfino-L-alanine (R00893, EC 1.13.11.20). Catalysed by cysteine dioxygenase: 134203984, 134210867.
L-Cysteine + [Enzyme]-cysteine <=> [Enzyme]-S-sulfanylcysteine. [Enzyme]-cysteine + L-Cysteine <=> [Enzyme]-S-sulfanylcysteine + L-Alanine (R07460, EC 2.8.1.7). Catalysed by cysteine desulfurase: Nfs1 (134213318).
3-Sulfino-L-alanine <=> Hypotaurine. 3-Sulfino-L-alanine <=> Hypotaurine + CO2 (R02466, EC 4.1.1.15, 4.1.1.29). Catalysed by glutamate decarboxylase: Gad1; sulfinoalanine decarboxylase / aspartate 1-decarboxylase: black, 134226829.
Taurine <=> L-Cysteate. L-Cysteate <=> Taurine + CO2 (R01682, EC 4.1.1.15, 4.1.1.29). Catalysed by glutamate decarboxylase: Gad1; sulfinoalanine decarboxylase / aspartate 1-decarboxylase: black, 134226829.
Mercaptopyruvate <=> L-Cysteine. L-Cysteine + 2-Oxoglutarate <=> Mercaptopyruvate + Glutamate (R00896, EC 2.6.1.1). Catalysed by aspartate aminotransferase, cytoplasmic: Got1; aspartate aminotransferase, mitochondrial: Got2.
Phosphoenolpyruvate <=> Pyruvate. Nucleoside triphosphate + Pyruvate <=> NDP + Phosphoenolpyruvate (R02320, EC 2.7.1.40). Catalysed by pyruvate kinase: 134219596, 134226904.
2-Oxoglutarate <=> Succinyl-CoA. 2-Oxoglutarate + CoA + NAD+ <=> Succinyl-CoA + CO2 + NADH + H+ (R08549, EC 1.2.1.105). Catalysed by 2-oxoglutarate dehydrogenase E1 component: 134209650; dihydrolipoyl dehydrogenase: 134226678; 2-oxoglutarate dehydrogenase E2 component (dihydrolipoamide succinyltransferase): 134227533.
D-Glutamate <=> D-Glutamine. D-Glutamine + H2O <=> D-Glutamate + Ammonia (R01579, EC 3.5.1.2). Catalysed by glutaminase: GLS.
Desmosterol <=> Cholesterol. Cholesterol + NADP+ <=> Desmosterol + H+ + NADPH (R01457, EC 1.3.1.72). Catalysed by Delta24-sterol reductase: 134204116, 134205413.
7-Dehydrodesmosterol <=> 7-Dehydrocholesterol. 7-Dehydrodesmosterol + NADPH + H+ <=> 7-Dehydrocholesterol + NADP+ (R07507, EC 1.3.1.72). Catalysed by Delta24-sterol reductase: 134204116, 134205413.
Lathosterol <=> 5alpha-Cholesta-7,24-dien-3beta-ol. Lathosterol + NADP+ <=> 5alpha-Cholesta-7,24-dien-3beta-ol + NADPH + H+ (R05703, EC 1.3.1.72). Catalysed by Delta24-sterol reductase: 134204116, 134205413.
2-Methylpropanoyl-CoA <=> 2-Methylprop-2-enoyl-CoA. 2-Methylpropanoyl-CoA + Acceptor <=> 2-Methylprop-2-enoyl-CoA + Reduced acceptor (R02661, EC 1.3.8.1, 1.3.8.5, 1.3.8.7). Catalysed by butyryl-CoA dehydrogenase: 134217942, 134219194, 134226868; acyl-CoA dehydrogenase: Mcad; short-chain 2-methylacyl-CoA dehydrogenase: 134212696, 134212704.
2-Methylprop-2-enoyl-CoA <=> (S)-3-Hydroxyisobutyryl-CoA. 2-Methylprop-2-enoyl-CoA + H2O <=> (S)-3-Hydroxyisobutyryl-CoA (R04224, EC 4.2.1.17). Catalysed by enoyl-CoA hydratase: Echs1; enoyl-CoA hydratase / long-chain 3-hydroxyacyl-CoA dehydrogenase: Mtpalpha.
(S)-3-Hydroxyisobutyryl-CoA <=> (S)-3-Hydroxyisobutyrate. (S)-3-Hydroxyisobutyryl-CoA + H2O <=> CoA + (S)-3-Hydroxyisobutyrate (R05064, EC 3.1.2.4). Catalysed by 3-hydroxyisobutyryl-CoA hydrolase: Hibch.
(S)-3-Hydroxyisobutyrate <=> (S)-Methylmalonate semialdehyde. (S)-3-Hydroxyisobutyrate + NAD+ <=> (S)-Methylmalonate semialdehyde + NADH + H+ (R05066, EC 1.1.1.31). Catalysed by 3-hydroxyisobutyrate/3-hydroxypropionate dehydrogenase: 134210162.
(S)-Methylmalonate semialdehyde <=> Propanoyl-CoA. (S)-Methylmalonate semialdehyde + CoA + NAD+ <=> Propanoyl-CoA + CO2 + NADH + H+ (R00935, EC 1.2.1.27). Catalysed by malonate-semialdehyde dehydrogenase (acetylating) / methylmalonate-semialdehyde dehydrogenase: 134219096.
(S)-Methylmalonate semialdehyde <=> Methylmalonate. (S)-Methylmalonate semialdehyde + NAD+ + H2O <=> Methylmalonate + NADH + H+ (R03869, EC 1.2.1.3). Catalysed by aldehyde dehydrogenase (NAD+): 134211511, 134213118, 134217272, 134217273, Aldh, 134227156; aldehyde dehydrogenase family 7 member A1: Aldh7A1.
(S)-Methylmalonate semialdehyde <=> L-3-Aminoisobutanoate. L-3-Aminoisobutanoate + 2-Oxoglutarate <=> (S)-Methylmalonate semialdehyde + L-Glutamate (R04188, EC 2.6.1.22). Catalysed by 4-aminobutyrate aminotransferase / (S)-3-amino-2-methylpropionate transaminase: 134209183, 134215012, 134215016.
2-Methylpropanoyl-CoA <=> [Dihydrolipoyllysine-residue (2-methylpropanoyl)transferase] S-(2-methylpropanoyl)dihydrolipoyllysine. 2-Methylpropanoyl-CoA + Enzyme N6-(dihydrolipoyl)lysine <=> CoA + [Dihydrolipoyllysine-residue (2-methylpropanoyl)transferase] S-(2-methylpropanoyl)dihydrolipoyllysine (R02662, EC 2.3.1.168). Catalysed by 2-oxoisovalerate dehydrogenase E2 component (dihydrolipoyl transacylase): Dbct.
(9Z,12Z,15Z)-Octadecatrienoic acid <=> Phosphatidylcholine. Phosphatidylcholine + H2O <=> 1-Acyl-sn-glycero-3-phosphocholine + (9Z,12Z,15Z)-Octadecatrienoic acid (R07859, EC 3.1.1.4). Catalysed by secretory phospholipase A2: 134213525, 134220097, 134220686, GIIIspla2 (134220809), GXIVsPLA2 (134223789), 134224815, 134228066; calcium-independent phospholipase A2: iPLA2-VIA (134210562).
Phosphatidylcholine <=> Phosphatidate. Phosphatidylcholine + H2O <=> Phosphatidate + Choline (R01310, EC 3.1.4.4). Catalysed by phospholipase D1/2: Pld (134223224); phospholipase D3/4: 134212619.
Phosphatidylcholine <=> Phosphatidylserine. Phosphatidylcholine + L-Serine <=> Phosphatidylserine + Choline (R07377). Catalysed by phosphatidylserine synthase 1: l(3)77CDf (134221048).
Phenylpyruvate <=> 2-Hydroxyphenylacetate. Phenylpyruvate + Oxygen <=> 2-Hydroxyphenylacetate + CO2 (R01372, EC 1.13.11.27). Catalysed by 4-hydroxyphenylpyruvate dioxygenase: 134225580.
Phenylacetic acid <=> Phenylacetaldehyde. Phenylacetaldehyde + NAD+ + H2O <=> Phenylacetic acid + NADH + H+ (R02536, EC 1.2.1.5). Catalysed by aldehyde dehydrogenase (NAD(P)+): 134211509.
Phenylacetic acid <=> Phenylacetaldehyde. Phenylacetaldehyde + NADP+ + H2O <=> Phenylacetic acid + NADPH + H+ (R02537, EC 1.2.1.5). Catalysed by aldehyde dehydrogenase (NAD(P)+): 134211509.
3-Fumarylpyruvate <=> Fumarate + Pyruvate. 3-Fumarylpyruvate + H2O <=> Fumarate + Pyruvate (R01085, EC 3.7.1.5). Catalysed by acylpyruvate hydrolase: 134219221.
L-Phenylalanine <=> Phenethylamine. L-Phenylalanine <=> Phenethylamine + CO2 (R00699, EC 4.1.1.28). Catalysed by aromatic-L-amino-acid/L-tryptophan decarboxylase: 134213323.
L-Phenylalanine <=> L-Tyrosine. Tetrahydrobiopterin + L-Phenylalanine + Oxygen <=> Dihydrobiopterin + L-Tyrosine + H2O (R01795, EC 1.14.16.1). Catalysed by phenylalanine-4-hydroxylase: 134217621.
L-Tyrosine + 3,4-Dihydroxy-L-phenylalanine <=> Dopaquinone. 3,4-Dihydroxy-L-phenylalanine + L-Tyrosine + Oxygen <=> Dopaquinone + 3,4-Dihydroxy-L-phenylalanine + H2O (R02078, EC 1.14.18.1). Catalysed by tyrosinase: 134211140, 134211486, 134211487, 134211488, 134215173, 134215447, 134227904.
4-Hydroxyphenylacetaldehyde <=> 4-Hydroxyphenylacetate. 4-Hydroxyphenylacetaldehyde + NAD+ + H2O <=> 4-Hydroxyphenylacetate + NADH + H+ (R02695, EC 1.2.1.5). Catalysed by aldehyde dehydrogenase (NAD(P)+): 134211509.
4-Hydroxyphenylacetaldehyde <=> 4-Hydroxyphenylacetate. 4-Hydroxyphenylacetaldehyde + NADP+ + H2O <=> 4-Hydroxyphenylacetate + NADPH + H+ (R02697, EC 1.2.1.5). Catalysed by aldehyde dehydrogenase (NAD(P)+): 134211509.
Caffeate <=> Caffeoyl-CoA. ATP + Caffeate + CoA <=> AMP + Diphosphate + Caffeoyl-CoA (R01943, EC 6.2.1.12). Catalysed by 4-coumarate--CoA ligase: 134204985, 134205674, 134205677, 134205685, 134205691, 134205833, 134206460, 134207332, 134207335, 134211555, 134213550, 134214098, 134214110, 134214172, 134214184, 134214209, 134217896, 134217908, 134217909, 134219119, 134220711, 134221931, CoRest, pdgy.
Ferulate <=> Feruloyl-CoA. ATP + Ferulate + CoA <=> AMP + Diphosphate + Feruloyl-CoA (R02194, EC 6.2.1.12). Catalysed by 4-coumarate--CoA ligase: 134204985, 134205674, 134205677, 134205685, 134205691, 134205833, 134206460, 134207332, 134207335, 134211555, 134213550, 134214098, 134214110, 134214172, 134214184, 134214209, 134217896, 134217908, 134217909, 134219119, 134220711, 134221931, CoRest, pdgy.
Sinapate <=> Sinapoyl-CoA. ATP + Sinapate + CoA <=> AMP + Diphosphate + Sinapoyl-CoA (R02221, EC 6.2.1.12). Catalysed by 4-coumarate--CoA ligase: 134204985, 134205674, 134205677, 134205685, 134205691, 134205833, 134206460, 134207332, 134207335, 134211555, 134213550, 134214098, 134214110, 134214172, 134214184, 134214209, 134217896, 134217908, 134217909, 134219119, 134220711, 134221931, CoRest, pdgy.
5-Hydroxyferulic acid <=> 5-Hydroxyferuloyl-CoA. 5-Hydroxyferulic acid + CoA + ATP <=> 5-Hydroxyferuloyl-CoA + AMP + Diphosphate (R06583, EC 6.2.1.12). Catalysed by 4-coumarate--CoA ligase: 134204985, 134205674, 134205677, 134205685, 134205691, 134205833, 134206460, 134207332, 134207335, 134211555, 134213550, 134214098, 134214110, 134214172, 134214184, 134214209, 134217896, 134217908, 134217909, 134219119, 134220711, 134221931, CoRest, pdgy.
4-Coumaryl alcohol <=> p-Hydroxyphenyl lignin (R04007, EC 1.11.1.7). Catalysed by peroxiredoxin 6: Prx6a (134215374).
Coniferyl alcohol <=> Guaiacyl lignin (R02596, EC 1.11.1.7). Catalysed by peroxiredoxin 6: Prx6a.
Sinapyl alcohol <=> Syringyl lignin (R03919, EC 1.11.1.7). Catalysed by peroxiredoxin 6: Prx6a.
2,3-Bisphospho-D-glycerate <=> 2-Phospho-D-glycerate. 2,3-Bisphospho-D-glycerate + H2O <=> 2-Phospho-D-glycerate + Orthophosphate (R09532, EC 3.1.3.80). Catalysed by multiple inositol-polyphosphate phosphatase / 2,3-bisphosphoglycerate 3-phosphatase: 134214848, 134214851, Mipp2 (134225920).
D-Ribulose 5-phosphate <=> D-Ribulose. ATP + D-Ribulose <=> ADP + D-Ribulose 5-phosphate (R01526, EC 2.7.1.47). Catalysed by D-ribulokinase: 134210823.
GMP <=> GDP. GDP + H2O <=> GMP + Orthophosphate (R00328, EC 3.6.1.6). Catalysed by ectonucleoside triphosphate diphosphohydrolase 5/6: NTPase (134213125); soluble calcium-activated nucleotidase 1: 134222058, 134227830.
Guanosine 3'-diphosphate 5'-triphosphate <=> Guanosine 3',5'-bis(diphosphate). Guanosine 3'-diphosphate 5'-triphosphate + H2O <=> Guanosine 3',5'-bis(diphosphate) + Orthophosphate (R03409, EC 3.6.1.11). Catalysed by exopolyphosphatase: pn (134223468).
Guanosine 3',5'-bis(diphosphate) <=> GDP. Guanosine 3',5'-bis(diphosphate) + H2O <=> GDP + Diphosphate (R00336, EC 3.1.7.2). Catalysed by guanosine-3',5'-bis(diphosphate) 3'-pyrophosphohydrolase: Mesh1 (134227019).
GDP <=> GTP. GTP + Pyruvate <=> GDP + Phosphoenolpyruvate (R00430, EC 2.7.1.40). Catalysed by pyruvate kinase: 134219596, 134226904.
GTP <=> 3',5'-Cyclic GMP. GTP <=> 3',5'-Cyclic GMP + Diphosphate (R00434, EC 4.6.1.1, 4.6.1.2). Catalysed by adenylate cyclase: ACXD (134217421); guanylate cyclase, other: 134205455, Gyc32E (134212205), Gyc88E (134219407), 134221113; adenylate cyclase 1: rut (134206954); adenylate cyclase 2: Adcy2 (134224678); adenylate cyclase 3: Ac3 (134213289); adenylate cyclase 8: Adcy8 (134226589); adenylate cyclase 9: Ac13E (134206900); adenylate cyclase 10: 134212728; guanylate cyclase soluble subunit alpha: Gycalpha99B (134205638); guanylate cyclase soluble subunit beta: Gycbeta100B (134205897); guanylate cyclase 2D/E: 134202262, 134225844; guanylate cyclase 2F: 134220553; atrial natriuretic peptide receptor 1: 134212722, 134225100.
3',5'-Cyclic GMP <=> GMP. 3',5'-Cyclic GMP + H2O <=> GMP (R01234, EC 3.1.4.17, 3.1.4.35). Catalysed by dual 3',5'-cyclic-AMP and -GMP phosphodiesterase 11: 134212544; calcium/calmodulin-dependent 3',5'-cyclic nucleotide phosphodiesterase: 134212579; retinal rod rhodopsin-sensitive cGMP 3',5'-cyclic phosphodiesterase subunit delta: PrBP (134226863); high affinity cGMP-specific 3',5'-cyclic phosphodiesterase 9: 134219152; cGMP-specific 3',5'-cyclic phosphodiesterase, invertebrate: 134225369; cGMP-dependent 3',5'-cyclic phosphodiesterase: 134212133; cAMP and cAMP-inhibited cGMP 3',5'-cyclic phosphodiesterase 10: 134211842.
Xanthosine 5'-phosphate <=> Xanthosine. Xanthosine 5'-phosphate + H2O <=> Xanthosine + Orthophosphate (R02719, EC 3.1.3.5). Catalysed by 5'-nucleotidase: Nt5b, 134218363; 5'-nucleotidase: 134227996.
Xanthosine <=> Xanthine. Xanthosine + Orthophosphate <=> Xanthine + alpha-D-Ribose 1-phosphate (R02297, EC 2.4.2.1). Catalysed by purine-nucleoside phosphorylase: 134214199.
1,7-Dimethylxanthine <=> 1,7-Dimethyluric acid. 1,7-Dimethylxanthine + Oxygen + H2O <=> 1,7-Dimethyluric acid + Hydrogen peroxide (R07977, EC 1.17.3.2). Catalysed by xanthine dehydrogenase/oxidase: 134208732, 134211342, 134211344, 134211345, 134211347, 134211350, ry, 134213671, 134215572, 134215573, 134215575, 134215576.
dGTP <=> dGMP. dGTP + H2O <=> dGMP + Diphosphate (R01855, EC 3.6.1.-). Catalysed by XTP/dITP diphosphohydrolase: 134217171.
Deoxyguanosine <=> dGMP. ATP + Deoxyguanosine <=> ADP + dGMP (R01967, EC 2.7.1.145). Catalysed by deoxynucleoside kinase: 134205313.
Deoxyguanosine <=> dGMP. dGMP + H2O <=> Deoxyguanosine + Orthophosphate (R01968, EC 3.1.3.5, 3.1.3.89). Catalysed by 5'-nucleotidase: Nt5b, 134218363; 5'-deoxynucleotidase: 134211878; 5'-nucleotidase: 134227996.
Deoxyguanosine <=> Guanine. Deoxyguanosine + Orthophosphate <=> Guanine + 2-Deoxy-D-ribose 1-phosphate (R01969, EC 2.4.2.1). Catalysed by purine-nucleoside phosphorylase: 134214199.
Dihydrofolate <=> Folate. Dihydrofolate + NAD+ <=> Folate + NADH + H+ (R02235, EC 1.5.1.3). Catalysed by dihydrofolate reductase: Dhfr.
Folate <=> Tetrahydrofolate. Tetrahydrofolate + 2 NAD+ <=> Folate + 2 NADH + 2 H+ (R00937, EC 1.5.1.3). Catalysed by dihydrofolate reductase: Dhfr.
Tetrahydrofolate <=> 10-Formyltetrahydrofolate. 10-Formyltetrahydrofolate + NADP+ + H2O <=> Tetrahydrofolate + CO2 + NADPH + H+ (R00941, EC 1.5.1.6). Catalysed by formyltetrahydrofolate dehydrogenase: 134212498.
Folinic acid <=> 5,10-Methenyltetrahydrofolate. ATP + Folinic acid + H+ <=> ADP + Orthophosphate + 5,10-Methenyltetrahydrofolate (R02301, EC 6.3.3.2). Catalysed by 5-formyltetrahydrofolate cyclo-ligase: Mthfs (134211257).
Tetrahydrofolate <=> 10-Formyltetrahydrofolate. L-Methionyl-tRNA + 10-Formyltetrahydrofolate <=> Tetrahydrofolate + N-Formylmethionyl-tRNA (R03940, EC 2.1.2.9). Catalysed by methionyl-tRNA formyltransferase: 134218079.
Tetrahydrofolate <=> 5,10-Methenyltetrahydrofolate. 5'-Phosphoribosylglycinamide + 5,10-Methenyltetrahydrofolate + H2O <=> 5'-Phosphoribosyl-N-formylglycinamide + Tetrahydrofolate (R04326, EC 2.1.2.2). Catalysed by phosphoribosylamine--glycine ligase / phosphoribosylglycinamide formyltransferase / phosphoribosylformylglycinamidine cyclo-ligase: Gart.
Folate <=> Tetrahydrofolate. Tetrahydrofolate + 2 NADP+ <=> Folate + 2 NADPH + 2 H+ (R00940, EC 1.5.1.3). Catalysed by dihydrofolate reductase: Dhfr.
Dihydrofolate <=> Folate. Dihydrofolate + NADP+ <=> Folate + NADPH + H+ (R02236, EC 1.5.1.3). Catalysed by dihydrofolate reductase: Dhfr.
Methanethiol <=> Hydrogen sulfide. Methanethiol + Oxygen + H2O <=> Hydrogen sulfide + Formaldehyde + Hydrogen peroxide (R01851, EC 1.8.3.4). Catalysed by methanethiol oxidase: 134227231, 134227233.
AMP <=> Adenosine. ATP + Adenosine <=> ADP + AMP (R00185, EC 2.7.1.20). Catalysed by adenosine kinase: Adk3 (134212261), Adk2 (134227478).
Adenosine <=> Adenine. Adenosine + Orthophosphate <=> Adenine + alpha-D-Ribose 1-phosphate (R01561, EC 2.4.2.1). Catalysed by purine-nucleoside phosphorylase: 134214199.
AMP <=> Adenine. AMP + Diphosphate <=> Adenine + 5-Phospho-alpha-D-ribose 1-diphosphate (R00190, EC 2.4.2.7). Catalysed by adenine phosphoribosyltransferase: Aprt (134214010).
P1,P4-Bis(5'-adenosyl)tetraphosphate <=> ATP. P1,P4-Bis(5'-adenosyl)tetraphosphate + H2O <=> ATP + AMP (R00184, EC 3.6.1.17). Catalysed by bis(5'-nucleosidyl)-tetraphosphatase: Apf (134213502).
ATP <=> 3',5'-Cyclic AMP. ATP <=> 3',5'-Cyclic AMP + Diphosphate (R00089, EC 4.6.1.1). Catalysed by adenylate cyclase: ACXD; adenylate cyclase 1: rut; adenylate cyclase 2: Adcy2; adenylate cyclase 3: Ac3; adenylate cyclase 8: Adcy8; adenylate cyclase 9: Ac13E; adenylate cyclase 10: 134212728.
3',5'-Cyclic AMP <=> AMP. 3',5'-Cyclic AMP + H2O <=> AMP (R00191, EC 3.1.4.17, 3.1.4.53). Catalysed by cAMP-specific phosphodiesterase 4: 134205474, 134205475, 134210707; dual 3',5'-cyclic-AMP and -GMP phosphodiesterase 11: 134212544; calcium/calmodulin-dependent 3',5'-cyclic nucleotide phosphodiesterase: 134212579; cGMP-dependent 3',5'-cyclic phosphodiesterase: 134212133; high affinity cAMP-specific and IBMX-insensitive 3',5'-cyclic phosphodiesterase 8: Pde8 (134210873); cAMP and cAMP-inhibited cGMP 3',5'-cyclic phosphodiesterase 10: 134211842.
dATP <=> dADP. dATP + Pyruvate <=> dADP + Phosphoenolpyruvate (R01138, EC 2.7.1.40). Catalysed by pyruvate kinase: 134219596, 134226904.
dADP <=> dAMP. ATP + dAMP <=> ADP + dADP (R01547, EC 2.7.4.3). Catalysed by adenylate kinase: Ak1, Ak2, 134219870; adenylate kinase: 134203597, 134216771.
dAMP <=> Deoxyadenosine. dAMP + H2O <=> Deoxyadenosine + Orthophosphate (R02088, EC 3.1.3.5, 3.1.3.89). Catalysed by 5'-nucleotidase: Nt5b, 134218363; 5'-deoxynucleotidase: 134211878; 5'-nucleotidase: 134227996.
Deoxyadenosine <=> Deoxyinosine. Deoxyadenosine + H2O <=> Deoxyinosine + Ammonia (R02556, EC 3.5.4.4). Catalysed by adenosine deaminase CECR1: 134208135, 134215110, 134215111.
Deoxyadenosine <=> Adenine. Deoxyadenosine + Orthophosphate <=> Adenine + 2-Deoxy-D-ribose 1-phosphate (R02557, EC 2.4.2.1). Catalysed by purine-nucleoside phosphorylase: 134214199.
dAMP <=> Deoxyadenosine. ATP + Deoxyadenosine <=> ADP + dAMP (R02089, EC 2.7.1.145). Catalysed by deoxynucleoside kinase: 134205313.
Sulfite <=> Sulfate. Sulfite + Oxygen + H2O <=> Sulfate + Hydrogen peroxide (R00533, EC 1.8.3.1). Catalysed by sulfite oxidase: shop (134225186).
Hydrogen sulfide <=> S-Sulfanylglutathione. Hydrogen sulfide + Glutathione + Quinone <=> S-Sulfanylglutathione + Hydroquinone (R11929, EC 1.8.5.8). Catalysed by eukaryotic sulfide quinone oxidoreductase: Sqor (134225794).
S-Sulfanylglutathione <=> Sulfite. S-Sulfanylglutathione + Oxygen + H2O <=> Glutathione + Sulfite (R08678, EC 1.13.11.18). Catalysed by sulfur dioxygenase: 134219738.
1-(5'-Phosphoribosyl)-5-amino-4-imidazolecarboxamide <=> 5-Amino-4-imidazolecarboxyamide. 1-(5'-Phosphoribosyl)-5-amino-4-imidazolecarboxamide + Diphosphate <=> 5-Amino-4-imidazolecarboxyamide + 5-Phospho-alpha-D-ribose 1-diphosphate (R04378, EC 2.4.2.7). Catalysed by adenine phosphoribosyltransferase: Aprt.
Hypoxanthine <=> Deoxyinosine. Deoxyinosine + Orthophosphate <=> Hypoxanthine + 2-Deoxy-D-ribose 1-phosphate (R02748, EC 2.4.2.1). Catalysed by purine-nucleoside phosphorylase: 134214199.
Dimethylallyl diphosphate <=> tRNA containing 6-isopentenyladenosine. Dimethylallyl diphosphate + tRNA adenine <=> Diphosphate + tRNA containing 6-isopentenyladenosine (R01122, EC 2.5.1.75). Catalysed by tRNA dimethylallyltransferase: 134207975.
3-Methyl-2-oxobutanoic acid <=> [Dihydrolipoyllysine-residue (2-methylpropanoyl)transferase] S-(2-methylpropanoyl)dihydrolipoyllysine. 3-Methyl-2-oxobutanoic acid + Enzyme N6-(lipoyl)lysine <=> [Dihydrolipoyllysine-residue (2-methylpropanoyl)transferase] S-(2-methylpropanoyl)dihydrolipoyllysine + CO2 (R01701, EC 1.2.4.4). Catalysed by 2-oxoisovalerate dehydrogenase E1 component subunit alpha: BckdhA; 2-oxoisovalerate dehydrogenase E1 component subunit beta: BckdhB.
2-Oxobutanoate <=> 2-(alpha-Hydroxypropyl)thiamine diphosphate. 2-Oxobutanoate + Thiamin diphosphate <=> 2-(alpha-Hydroxypropyl)thiamine diphosphate + CO2 (R10996, EC 1.2.4.4). Catalysed by 2-oxoisovalerate dehydrogenase E1 component subunit alpha: BckdhA; 2-oxoisovalerate dehydrogenase E1 component subunit beta: BckdhB.
2-(alpha-Hydroxypropyl)thiamine diphosphate <=> Enzyme N6-(S-propyldihydrolipoyl)lysine. 2-(alpha-Hydroxypropyl)thiamine diphosphate + Enzyme N6-(lipoyl)lysine <=> Enzyme N6-(S-propyldihydrolipoyl)lysine + Thiamin diphosphate (R10997, EC 1.2.4.4). Catalysed by 2-oxoisovalerate dehydrogenase E1 component subunit alpha: BckdhA; 2-oxoisovalerate dehydrogenase E1 component subunit beta: BckdhB.
(S)-3-Methyl-2-oxopentanoic acid <=> [Dihydrolipoyllysine-residue (2-methylpropanoyl)transferase] S-(2-methylbutanoyl)dihydrolipoyllysine. (S)-3-Methyl-2-oxopentanoic acid + Enzyme N6-(lipoyl)lysine <=> [Dihydrolipoyllysine-residue (2-methylpropanoyl)transferase] S-(2-methylbutanoyl)dihydrolipoyllysine + CO2 (R04225, EC 1.2.4.4). Catalysed by 2-oxoisovalerate dehydrogenase E1 component subunit alpha: BckdhA; 2-oxoisovalerate dehydrogenase E1 component subunit beta: BckdhB.
(S)-2-Methylbutanoyl-CoA <=> [Dihydrolipoyllysine-residue (2-methylpropanoyl)transferase] S-(2-methylbutanoyl)dihydrolipoyllysine. (S)-2-Methylbutanoyl-CoA + Enzyme N6-(dihydrolipoyl)lysine <=> CoA + [Dihydrolipoyllysine-residue (2-methylpropanoyl)transferase] S-(2-methylbutanoyl)dihydrolipoyllysine (R03174, EC 2.3.1.168). Catalysed by 2-oxoisovalerate dehydrogenase E2 component (dihydrolipoyl transacylase): Dbct.
D-Fructose <=> D-Fructose 6-phosphate. ATP + D-Fructose <=> ADP + D-Fructose 6-phosphate (R00760, EC 2.7.1.1). Catalysed by hexokinase: Hex-A.
D-Fructose 1-phosphate <=> Glycerone phosphate. D-Fructose 1-phosphate <=> Glycerone phosphate + D-Glyceraldehyde (R02568, EC 4.1.2.13). Catalysed by fructose-bisphosphate aldolase, class I: 134220953.
alpha-D-Glucose <=> beta-D-Glucose (R01602, EC 5.1.3.3). Catalysed by aldose 1-epimerase: 134221041.
beta-D-Glucose <=> beta-D-Glucose 6-phosphate. ATP + beta-D-Glucose <=> ADP + beta-D-Glucose 6-phosphate (R01600, EC 2.7.1.1). Catalysed by hexokinase: Hex-A.
beta-D-Glucose <=> beta-D-Glucose 6-phosphate. beta-D-Glucose + ADP <=> beta-D-Glucose 6-phosphate + AMP (R09086, EC 2.7.1.147). Catalysed by ADP-dependent glucokinase: 134211329.
alpha-D-Glucose 6-phosphate <=> alpha-D-Glucose. alpha-D-Glucose 6-phosphate + H2O <=> alpha-D-Glucose + Orthophosphate (R01788, EC 3.1.3.9). Catalysed by glucose-6-phosphatase: G6P (134216518).
CMP <=> Cytidine. CMP + H2O <=> Cytidine + Orthophosphate (R00511, EC 3.1.3.5, 3.1.3.91). Catalysed by 5'-nucleotidase: Nt5b, 134218363; 5'-nucleotidase: 134227996; 7-methylguanosine nucleotidase: cN-IIIB (134223230).
Cytidine <=> Uridine. Cytidine + H2O <=> Uridine + Ammonia (R01878, EC 3.5.4.5). Catalysed by cytidine deaminase: 134213837.
Malonate <=> Malonyl-CoA. ATP + Malonate + CoA <=> AMP + Diphosphate + Malonyl-CoA (R12300, EC 6.2.1.76, 6.2.1.-). Catalysed by malonyl-CoA/methylmalonyl-CoA synthetase: Acsf3.
Uracil <=> Pseudouridine 5'-phosphate. Uracil + D-Ribose 5-phosphate <=> Pseudouridine 5'-phosphate + H2O (R01055, EC 4.2.1.70). Catalysed by pseudouridylate synthase: 134219390.
CMP <=> Cytidine. ATP + Cytidine <=> ADP + CMP (R00513, EC 2.7.1.48). Catalysed by uridine kinase: 134211713, Uck (134224708).
CMP <=> Cytidine. UTP + Cytidine <=> UDP + CMP (R00516). Catalysed by uridine kinase: 134211713, Uck.
CMP <=> Cytidine. GTP + Cytidine <=> GDP + CMP (R00517, EC 2.7.1.48). Catalysed by uridine kinase: 134211713, Uck.
CMP <=> Cytidine. dATP + Cytidine <=> dADP + CMP (R01548). Catalysed by uridine kinase: 134211713, Uck.
CMP <=> Cytidine. dGTP + Cytidine <=> dGDP + CMP (R02091). Catalysed by uridine kinase: 134211713, Uck.
CMP <=> Cytidine. dCTP + Cytidine <=> dCDP + CMP (R02371). Catalysed by uridine kinase: 134211713, Uck.
CMP <=> Cytidine. dUTP + Cytidine <=> dUDP + CMP (R02372). Catalysed by uridine kinase: 134211713, Uck.
CDP <=> CMP. ATP + CMP <=> ADP + CDP (R00512, EC 2.7.4.14). Catalysed by UMP-CMP kinase: Dak1.
dUDP <=> dUMP. ATP + dUMP <=> ADP + dUDP (R02098, EC 2.7.4.9). Catalysed by dTMP kinase: 134215266.
dUMP <=> dCMP. dCMP + H2O <=> dUMP + Ammonia (R01663, EC 3.5.4.12). Catalysed by dCMP deaminase: 134217486.
D-Proline <=> 1-Pyrroline-2-carboxylate. D-Proline + Oxygen <=> 1-Pyrroline-2-carboxylate + Hydrogen peroxide (R02894, EC 1.4.3.3). Catalysed by D-amino-acid oxidase: 134224817, 134224818.
L-Serine <=> L-Cysteine. L-Serine + Hydrogen sulfide <=> L-Cysteine + H2O (R00891, EC 4.2.1.22). Catalysed by cystathionine beta-synthase: 134207264, 134207270, 134207271.
L-Serine <=> 5,10-Methylenetetrahydromethanopterin. L-Serine + 5,6,7,8-Tetrahydromethanopterin <=> 5,10-Methylenetetrahydromethanopterin + Glycine + H2O (R09099, EC 2.1.2.1). Catalysed by glycine hydroxymethyltransferase: Shmt.
UDP-N-acetyl-alpha-D-glucosamine <=> Chitin. UDP-N-acetyl-alpha-D-glucosamine + Chitin <=> UDP + Chitin (R02335, EC 2.4.1.16). Catalysed by chitin synthase: 134227659, kkv (134227992).
Chitin <=> N-Acetyl-D-glucosamine. Chitin + H2O <=> N-Acetyl-D-glucosamine + Chitin (R01206, EC 3.2.1.14). Catalysed by chitinase: 134205138, 134205196, 134206233, Cht11 (134206600), 134208355, 134208356, Cht7 (134208981), 134211569, 134211824, 134213143, 134214168, Cht2 (134214914), 134215257, 134215836, 134219898, 134220264, 134220421, 134223849, 134224323, 134224324, 134224674, 134225202, 134225211.
Chitin <=> Chitobiose. Chitin + H2O <=> Chitobiose + Chitin (R02334, EC 3.2.1.14). Catalysed by chitinase: 134205138, 134205196, 134206233, Cht11, 134208355, 134208356, Cht7, 134211569, 134211824, 134213143, 134214168, Cht2, 134215257, 134215836, 134219898, 134220264, 134220421, 134223849, 134224323, 134224324, 134224674, 134225202, 134225211.
Chitobiose <=> N-Acetyl-D-glucosamine. Chitobiose + H2O <=> 2 N-Acetyl-D-glucosamine (R00022, EC 3.2.1.52). Catalysed by hexosaminidase: Hexo2, Hexo1, 134212111.
Uroporphyrinogen I <=> Coproporphyrinogen I. Uroporphyrinogen I <=> Coproporphyrinogen I + 4 CO2 (R04972, EC 4.1.1.37). Catalysed by uroporphyrinogen decarboxylase: Urod.
Heme <=> Biliverdin. Heme + 3 [Reduced NADPH---hemoprotein reductase] + 3 Oxygen <=> Biliverdin + CO + Fe2+ + 3 [Oxidized NADPH---hemoprotein reductase] + 3 H2O (R00311, EC 1.14.14.18). Catalysed by heme oxygenase 2: Ho (134227679).
Heme <=> Cytochrome c. Cytochrome c <=> Apocytochrome c + Heme (R02480, EC 4.4.1.17). Catalysed by cytochrome c heme-lyase: Cchl (134208208).
Heme <=> Heme O. Heme + H2O + trans,trans-Farnesyl diphosphate <=> Heme O + Diphosphate (R07411, EC 2.5.1.141). Catalysed by heme o synthase: Cox10 (134216231).
Heme O <=> Heme A. Heme O + H2O + 2 Acceptor <=> Heme A + 2 Reduced acceptor (R07412, EC 1.17.99.9). Catalysed by heme a synthase: 134226586.
L-Proline <=> Hydroxyproline. L-Proline + 2-Oxoglutarate + Oxygen <=> Hydroxyproline + Succinate + CO2 (R01252, EC 1.14.11.2). Catalysed by prolyl 4-hydroxylase: 134205547, 134208691, 134208764.
Hydroxyproline <=> L-1-Pyrroline-3-hydroxy-5-carboxylate. Hydroxyproline + NAD+ <=> L-1-Pyrroline-3-hydroxy-5-carboxylate + NADH + H+ (R03291, EC 1.5.1.2). Catalysed by pyrroline-5-carboxylate reductase: P5cr, 134215656, 134215917.
Hydroxyproline <=> L-1-Pyrroline-3-hydroxy-5-carboxylate. Hydroxyproline + NADP+ <=> L-1-Pyrroline-3-hydroxy-5-carboxylate + NADPH + H+ (R03293, EC 1.5.1.2). Catalysed by pyrroline-5-carboxylate reductase: P5cr, 134215656, 134215917.
alpha-D-Ribose 1-phosphate <=> D-Ribose 5-phosphate (R01057, EC 5.4.2.2, 5.4.2.7). Catalysed by phosphoglucomutase: Pgm1; phosphoglucomutase / phosphopentomutase: Pgm2a.
UMP <=> Uridine. UMP + H2O <=> Uridine + Orthophosphate (R00963, EC 3.1.3.5). Catalysed by 5'-nucleotidase: Nt5b, 134218363; 5'-nucleotidase: 134227996.
UMP <=> Uridine. UTP + Uridine <=> UDP + UMP (R00967). Catalysed by uridine kinase: 134211713, Uck.
UMP <=> Uridine. GTP + Uridine <=> GDP + UMP (R00968, EC 2.7.1.48). Catalysed by uridine kinase: 134211713, Uck.
UMP <=> Uridine. ITP + Uridine <=> IDP + UMP (R00970). Catalysed by uridine kinase: 134211713, Uck.
UMP <=> Uridine. dGTP + Uridine <=> dGDP + UMP (R01880). Catalysed by uridine kinase: 134211713, Uck.
UMP <=> Uridine. dTTP + Uridine <=> dTDP + UMP (R02097). Catalysed by uridine kinase: 134211713, Uck.
UMP <=> Uridine. dCTP + Uridine <=> dCDP + UMP (R02327). Catalysed by uridine kinase: 134211713, Uck.
UMP <=> Uridine. dUTP + Uridine <=> dUDP + UMP (R02332). Catalysed by uridine kinase: 134211713, Uck.
Riboflavin <=> FMN. FMN + H2O <=> Riboflavin + Orthophosphate (R00548, EC 3.1.3.2). Catalysed by low molecular weight phosphotyrosine protein phosphatase: 134205044, 134208134, 134208136; lysosomal acid phosphatase: 134205040, 134213117, 134224408, 134224428.
Thiamin diphosphate <=> Thiamin monophosphate. Thiamin diphosphate + H2O <=> Thiamin monophosphate + Orthophosphate (R00615, EC 3.6.1.15). Catalysed by nucleoside-triphosphatase: 134210561.
Thiamin diphosphate <=> Thiamin triphosphate. Thiamin diphosphate + ADP <=> Thiamin triphosphate + AMP (R11319, EC 2.7.4.3). Catalysed by adenylate kinase: Ak1, Ak2, 134219870.
1-Phosphatidyl-D-myo-inositol <=> Inositol 1-phosphate. 1-Phosphatidyl-D-myo-inositol + H2O <=> Inositol 1-phosphate + 1,2-Diacyl-sn-glycerol (R03332, EC 3.1.4.11). Catalysed by phosphatidylinositol phospholipase C, gamma-1: sl; phosphatidylinositol phospholipase C, beta: Plc21C, norpA; phosphatidylinositol phospholipase C, epsilon: 134224264.
Inositol 1-phosphate <=> myo-Inositol. Inositol 1-phosphate + H2O <=> myo-Inositol + Orthophosphate (R01185, EC 3.1.3.25). Catalysed by myo-inositol-1(or 4)-monophosphatase: 134215045, 134225803, 134225804.
myo-Inositol + CDP-diacylglycerol <=> 1-Phosphatidyl-D-myo-inositol. CDP-diacylglycerol + myo-Inositol <=> CMP + 1-Phosphatidyl-D-myo-inositol (R01802, EC 2.7.8.11). Catalysed by CDP-diacylglycerol--inositol 3-phosphatidyltransferase: 134203457, 134204587, 134227069.
1-Phosphatidyl-D-myo-inositol <=> 1-Phosphatidyl-1D-myo-inositol 3-phosphate. ATP + 1-Phosphatidyl-D-myo-inositol <=> ADP + 1-Phosphatidyl-1D-myo-inositol 3-phosphate (R03362, EC 2.7.1.137, 2.7.1.154). Catalysed by phosphatidylinositol 3-kinase: Pi3K59F (134227209); phosphatidylinositol-4-phosphate 3-kinase: Pi3K68D (134227339).

This pathway is Metabolic pathways - Armigeres subalbatus.
KEGG pathway asua01100
